SRR9222053.asm1 (Gibbons-Lab/2021_microbiome_course_data): Tyrosine, Tryptophan, and Phenylalanine Metabolism
Organism: an organism or community that the file does not name
23 reactions and 22 genes.
The model file names no subsystems; reactions are grouped by the subsystem or pathway that their identifiers have in BiGG, VMH, KEGG or MetaCyc, so a group may be only a fragment of its pathway.

- D-Erythrose 4-phosphate + H2O + Phosphoenolpyruvate -> 2-Dehydro-3-deoxy-D-arabino-heptonate 7-phosphate + Phosphate in the cytosol. 3-deoxy-D-arabino-heptulosonate 7-phosphate synthetase (EC 2.5.1.54), encoded by k141_568_118.
- 2-Dehydro-3-deoxy-D-arabino-heptonate 7-phosphate -> 3-Dehydroquinate + Phosphate in the cytosol. 3-dehydroquinate synthase (EC 4.2.3.4), encoded by k141_362_13.
- 3-Dehydroquinate -> 3-Dehydroshikimate + H2O in the cytosol. 3-dehydroquinate dehydratase, irreversible (EC 4.2.1.10), encoded by k141_319_40 or k141_362_11 or k141_362_13.
- 3-Dehydroshikimate + H+ + NADPH <-> NADP+ + Shikimate in the cytosol. Shikimate dehydrogenase (EC 1.1.1.25, 1.1.1.282), encoded by k141_362_12 or k141_362_13.
- ATP + Shikimate -> ADP + H+ + Shikimate 5-phosphate in the cytosol. Shikimate kinase (EC 2.7.1.71), encoded by k141_362_13 or k141_362_18.
- Phosphoenolpyruvate + Shikimate 5-phosphate <-> 5-O-(1-Carboxyvinyl)-3-phosphoshikimate + Phosphate in the cytosol. 3-phosphoshikimate 1-carboxyvinyltransferase (EC 2.5.1.19), encoded by k141_362_13 or k141_362_17 or k141_552_1.
- 5-O-(1-Carboxyvinyl)-3-phosphoshikimate -> Chorismate + Phosphate in the cytosol. Chorismate synthase (EC 4.2.3.5), encoded by k141_362_14.
- Chorismate + L-Glutamine -> Anthranilate + L-Glutamate + H+ + Pyruvate in the cytosol. Anthranilate synthase (EC 4.1.3.27), encoded by k141_149_40 or k141_149_41 or (k141_149_39 and k141_149_41) or (k141_149_40 and k141_149_41).
- Anthranilate + 5-Phospho-alpha-D-ribose 1-diphosphate -> Diphosphate + N-(5-Phospho-D-ribosyl)anthranilate in the cytosol. Anthranilate phosphoribosyltransferase (EC 2.4.2.18), encoded by k141_149_40 or k141_149_41.
- N-(5-Phospho-D-ribosyl)anthranilate -> 1-(2-Carboxyphenylamino)-1-deoxy-D-ribulose 5-phosphate in the cytosol. Phosphoribosylanthranilate isomerase (irreversible) (EC 5.3.1.24), encoded by k141_149_38 or k141_149_39.
- 1-(2-Carboxyphenylamino)-1-deoxy-D-ribulose 5-phosphate + H+ -> C'-(3-Indolyl)-glycerol 3-phosphate + CO2 + H2O in the cytosol. Indole-3-glycerol-phosphate synthase (EC 4.1.1.48), encoded by k141_149_39.
- C'-(3-Indolyl)-glycerol 3-phosphate + L-Serine -> Glyceraldehyde 3-phosphate + H2O + L-Tryptophan in the cytosol. Tryptophan synthase (indoleglycerol phosphate) (EC 4.2.1.20), encoded by k141_149_36 or k141_149_37 or k141_175_43 or (k141_149_36 and k141_149_37) or (k141_149_36 and k141_175_43) or (k141_149_36 and k141_149_37 and k141_175_43).
- C'-(3-Indolyl)-glycerol 3-phosphate -> Glyceraldehyde 3-phosphate + Indole in the cytosol. Tryptophan synthase (indoleglycerol phosphate) (EC 4.1.2.8, 4.2.1.20), encoded by k141_149_36 or k141_149_37 or (k141_149_36 and k141_149_37) or (k141_149_36 and k141_175_43).
- Indole + L-Serine -> H2O + L-Tryptophan in the cytosol. Tryptophan synthase (indole) (EC 4.2.1.122, 4.2.1.20), encoded by k141_149_37 or k141_175_43 or (k141_149_36 and k141_149_37) or (k141_149_36 and k141_175_43).
- 2-Oxoglutarate + L-Phenylalanine <-> L-Glutamate + Phenylpyruvate in the cytosol. Phenylalanine transaminase (EC 2.6.1.1, 2.6.1.5, 2.6.1.57, 2.6.1.9), encoded by k141_195_9 or k141_568_111 or k141_672_190.
- 2-Oxoglutarate + L-Tyrosine <-> 3-(4-Hydroxyphenyl)pyruvate + L-Glutamate in the cytosol. Tyrosine transaminase (EC 2.6.1.1, 2.6.1.5, 2.6.1.57, 2.6.1.9), encoded by k141_195_9 or k141_568_111 or k141_672_190.
- 3-(4-Hydroxyphenyl)pyruvate + L-Glutamate -> 2-Oxoglutarate + L-Tyrosine in the cytosol. Tyrosine transaminase  irreversible (EC 2.6.1.1, 2.6.1.5, 2.6.1.57, 2.6.1.9), encoded by k141_672_190.
- Chorismate -> Prephenate in the cytosol. Chorismate mutase (EC 5.4.99.5), encoded by k141_362_19 or k141_694_28.
- NAD+ + Prephenate -> 3-(4-Hydroxyphenyl)pyruvate + CO2 + NADH in the cytosol. Prephenate dehydrogenase (EC 1.3.1.12), encoded by k141_362_15 or k141_362_17.
- NADP+ + Prephenate -> 3-(4-Hydroxyphenyl)pyruvate + CO2 + NADPH in the cytosol. Prephenate dehydrogenase  NADP (EC 1.3.1.13), encoded by k141_362_15.
- H+ + Prephenate -> CO2 + H2O + Phenylpyruvate in the cytosol. Prephenate dehydratase (EC 4.2.1.51, 4.2.1.91), encoded by k141_362_19.
- NAD+ + Quinate -> 3-Dehydroquinate + H+ + NADH in the cytosol. Quinate dehydrogenase (EC 1.1.1.24, 1.1.1.282), encoded by k141_362_12.
- NADP+ + Quinate -> 3-Dehydroquinate + H+ + NADPH in the cytosol. Quinate dehydrogenase (NADP), encoded by k141_362_12.